A KEGG organism pathway
Organism: Rhodococcus sp. 11-3 (Prokaryotes > Bacteria > Actinomycetota > Rhodococcus)
Derived from the reference map by orthology, which does not show that the pathway is active here.
Only part of this genome's gene assignments is listed here.

[Genes]
- prcA (KZJ41_14825): proteasome alpha subunit [K03432; EC 3.4.25.1]
- prcB (KZJ41_14820): proteasome beta subunit [K03433; EC 3.4.25.1]
- arc (KZJ41_14800): proteasome-associated ATPase [K13527]

This pathway is Proteasome - Rhodococcus sp. 11-3.
KEGG pathway rhou03050
Class: Genetic Information Processing > Folding, sorting and degradation
